Nitrogen Metabolism in an organism or community that the file does not name
Subsystem of 136 (SBRG/bigg_models), a genome-scale metabolic model of an organism or community that the file does not name. It holds 9 reactions and 14 genes.

1. Allantoinase, EC 3.5.2.5
   H2O + Allantoin => H+ + Allantoate  (cytosol)
   Genes: ECIAI39_0475

2. Cyanate aminohydrolase, EC 4.2.1.104
   3 H+ + Cyanate + Bicarbonate => Ammonium + 2 CO2  (cytosol)
   Genes: ECIAI39_0338

3. NADH:flavorubredoxin oxidoreductase, EC 1.7.1.14
   2 Nitric oxide + Nicotinamide adenine dinucleotide - reduced + H+ => Nitrous oxide + H2O + Nicotinamide adenine dinucleotide  (cytosol)
   Genes: ECIAI39_2896 and ECIAI39_2897

4. Nitrate reductase (Ubiquinol-8)
   Nitrate [periplasm] + Ubiquinol-8 [cytosol] => Ubiquinone-8 [cytosol] + Nitrite [periplasm] + H2O [periplasm]
   Genes: (ECIAI39_2341 and ECIAI39_2344) and ECIAI39_2340 and ECIAI39_2343 and ECIAI39_2342

5. Nitrite Reductase (Ubiquinole-8, periplasm)
   3 Ubiquinol-8 [cytosol] + Nitrite [periplasm] + 2 H+ [periplasm] => 3 Ubiquinone-8 [cytosol] + 2 H2O [periplasm] + Ammonium [periplasm]
   Genes: ECIAI39_4492 and ECIAI39_4493 and ECIAI39_4494 and ECIAI39_4495

6. Nitrite Reductase (Menaquinole-8, periplasm)
   2 H+ [periplasm] + Nitrite [periplasm] + 3 Menaquinol 8 [cytosol] => Ammonium [periplasm] + 3 Menaquinone 8 [cytosol] + 2 H2O [periplasm]
   Genes: ECIAI39_4492 and ECIAI39_4493 and ECIAI39_4494 and ECIAI39_4495

7. Nitrate reductase (Menaquinol-8) (periplasm), EC 1.7.99.4
   Nitrate [periplasm] + Menaquinol 8 [cytosol] => Nitrite [periplasm] + Menaquinone 8 [cytosol] + H2O [periplasm]
   Genes: (ECIAI39_2341 and ECIAI39_2344) and ECIAI39_2340

8. Nitric oxide dioxygenase, EC 1.14.12.17
   2 Nitric oxide + 2 O2 + Nicotinamide adenine dinucleotide - reduced => H+ + 2 Nitrate + Nicotinamide adenine dinucleotide  (cytosol)
   Genes: ECIAI39_2756

9. Nitric oxide dioxygenase, EC 1.14.12.17
   Nicotinamide adenine dinucleotide phosphate - reduced + 2 Nitric oxide + 2 O2 => Nicotinamide adenine dinucleotide phosphate + H+ + 2 Nitrate  (cytosol)
   Genes: ECIAI39_2756

Genes: ECIAI39_0475, ECIAI39_0338, ECIAI39_2896, ECIAI39_2897, ECIAI39_2341, ECIAI39_2344, ECIAI39_2340, ECIAI39_2343, ECIAI39_2342, ECIAI39_2756, ECIAI39_4492, ECIAI39_4493, ECIAI39_4494, ECIAI39_4495